Pathway: Biosynthesis of various plant secondary metabolites - Weissella tructae W-1
KEGG pathway wtr00999
Organism: Weissella tructae W-1 (Prokaryotes > Bacteria > Bacilli > Weissella)
The steps and any description are KEGG's general ones. This genome's genes are matched to them by orthology.
Only part of this genome's gene assignments is listed here.
Class: Metabolism > Biosynthesis of other secondary metabolites

Reactions
L-Methionine => S-Adenosyl-L-methionine. Orthophosphate + Diphosphate + S-Adenosyl-L-methionine <=> ATP + L-Methionine + H2O (R00177, EC 2.5.1.6). Catalysed by S-adenosylmethionine synthetase: metK (KHQ32_00215).
